GCF_019131515.1 (pascalaldo/bigg_models_data): Fructose and mannose metabolism
Organism: an organism or community that the file does not name
8 reactions and 13 genes.
The model file names no subsystems; reactions are grouped by the subsystem or pathway that their identifiers have in BiGG, VMH, KEGG or MetaCyc, so a group may be only a fragment of its pathway.

- ATP + D-Galactose -> ADP + D-Galactose 6-phosphate + H+ in the cytosol. A6PAG, encoded by CLOINNGCF_019131515_12425.
- ATP + Beta D-Galactose -> ADP + D-Galactose 6-phosphate + H+ in the cytosol. A6PAG2, encoded by CLOINNGCF_019131515_12425.
- ATP + Beta-D-fructose -> ADP + D-Fructose 6-phosphate + H+ in the cytosol. ABFPT2, no gene assigned.
- CTP + D-Fructose 6-phosphate -> CDP + D-Fructose 1,6-bisphosphate + H+ in the cytosol. CD6P, encoded by CLOINNGCF_019131515_15010.
- D-Fructose 6-phosphate + ITP -> D-Fructose 1,6-bisphosphate + H+ + IDP in the cytosol. ID6P, encoded by CLOINNGCF_019131515_15010.
- D-Fructose 6-phosphate + UTP -> D-Fructose 1,6-bisphosphate + H+ + UDP in the cytosol. UTP:D-fructose-6-phosphate 1-phosphotransferase EC:2.7.1.11, encoded by CLOINNGCF_019131515_15010.
- D-Fructose 1-phosphate <-> Dihydroxyacetone phosphate + D-Glyceraldehyde in the cytosol. D Fructose 1 phosphate D glyceraldehyde 3 phosphate lyase (EC 4.1.2.13), encoded by CLOINNGCF_019131515_04625 or CLOINNGCF_019131515_07895 or CLOINNGCF_019131515_12635 or CLOINNGCF_019131515_12690 or CLOINNGCF_019131515_13225 or CLOINNGCF_019131515_17540 or CLOINNGCF_019131515_18495.
- NAD+ + D-Sorbitol -> D-Fructose + H+ + NADH in the cytosol. D sorbitol dehydrogenase  D fructose producing (EC 1.1.1.14, 1.1.1.15), encoded by CLOINNGCF_019131515_04755 or CLOINNGCF_019131515_13195 or CLOINNGCF_019131515_13230 or CLOINNGCF_019131515_19520.

Genes: CLOINNGCF_019131515_12425, CLOINNGCF_019131515_15010, CLOINNGCF_019131515_04625, CLOINNGCF_019131515_07895, CLOINNGCF_019131515_12635, CLOINNGCF_019131515_12690, CLOINNGCF_019131515_13225, CLOINNGCF_019131515_17540, CLOINNGCF_019131515_18495, CLOINNGCF_019131515_04755, CLOINNGCF_019131515_13195, CLOINNGCF_019131515_13230, CLOINNGCF_019131515_19520